NP_bin_55_pep (JianfengLiu1/Biohydrogen_GEMs_iMeta): Murein Biosynthesis
Organism: an organism or community that the file does not name
4 reactions and 2 genes.
The model file names no subsystems; reactions are grouped by the subsystem or pathway that their identifiers have in BiGG, VMH, KEGG or MetaCyc, so a group may be only a fragment of its pathway.

- 2 Undecaprenyl-diphospho-N-acetylmuramoyl-(N-acetylglucosamine)-L-ala-D-glu-meso-2,6-diaminopimeloyl-D-ala-D-ala [cytosol] -> 2 H+ [cytosol] + Two linked disacharide pentapeptide murein units (uncrosslinked, middle of chain) [periplasm] + 2 Undecaprenyl diphosphate [cytosol]. Murein polymerizing transglycosylase, encoded by NP_bin_55_GM000510 or NP_bin_55_GM000994.
- Two linked disacharide pentapeptide murein units (uncrosslinked, middle of chain) [periplasm] + Undecaprenyl-diphospho-N-acetylmuramoyl-(N-acetylglucosamine)-L-ala-D-glu-meso-2,6-diaminopimeloyl-D-ala-D-ala [cytosol] -> H+ [cytosol] + Three linked disacharide pentapeptide murein units (uncrosslinked, middle of chain) [periplasm] + Undecaprenyl diphosphate [cytosol]. Murein polymerizing transglycosylase 2 (three linked units), encoded by NP_bin_55_GM000994.
- Three linked disacharide pentapeptide murein units (uncrosslinked, middle of chain) -> 2 D-Alanine + Three disacharide linked murein units (pentapeptide crosslinked tetrapeptide (A2pm->D-ala) tetrapeptide corsslinked tetrapeptide (A2pm->D-ala)) (middle of chain) in the periplasm. Murein crosslinking transpeptidase 1A:(A2pm->D-ala) (periplasm), no gene assigned.
- H2O + Three disacharide linked murein units (pentapeptide crosslinked tetrapeptide (A2pm->D-ala) tetrapeptide corsslinked tetrapeptide (A2pm->D-ala)) (middle of chain) -> D-Alanine + Three disacharide linked murein units (tetrapeptide crosslinked tetrapeptide (A2pm->D-ala) & tetrapeptide corsslinked tetrapeptide (A2pm->D-ala)) (middle of chain) in the periplasm. Murein D,D-carboxypeptidase (murein5px4px4p) (periplasm) (EC 3.4.16.4), no gene assigned.

Genes: NP_bin_55_GM000510, NP_bin_55_GM000994